Model Exported from COBRA Toolbox (emilpaulitz/PCM): MetaCyc:phylloquinol biosynthesis
Organism: Arabidopsis thaliana
3 reactions and 3 genes.

reaction | equation | compartment | EC | gene rule | PMID
phytyl-diphosphate:2-carboxy-1,4-naphthoquinone phytyltransferase | [PR010401] Phytyl_diphosphate + 2-Carboxy-1,4-naphthoquinone → CO2, carbon dioxide + Diphosphate, Pyrophosphate + 2-Phytyl-1,4-naphthoquinone | chloroplast | 2.5.1.130 | ABC4 [At1g60600] | -
NADPH:demethylphylloquinone oxidoreductase | NADPH + H+, proton + 2-Phytyl-1,4-naphthoquinone ⇌ NADP+ + Demethylphylloquinol | chloroplast | 1.6.5.12 | NDC1 [At5g08740] | -
S-adenosyl-L-methionine:2-phytyl-1,4-naphthoquinol C-methyltransferase | S-Adenosylmethionine + Demethylphylloquinol ⇌ Adenosylhomocysteine + H+, proton + Phylloquinol | chloroplast | 2.1.1.329 | MENG [At1g23360] | -

Genes: MENG, NDC1, ABC4